One subsystem of bin31_SPAdes_re-assembly_contigs.fa_assembly.RAST.mdl (vicru93/Community-scale-metabolic-modelling-in-AD), a genome-scale metabolic model of an organism or community that the file does not name: 6 reactions and 7 genes.
The model file names no subsystems; reactions are grouped by the subsystem or pathway that their identifiers have in BiGG, VMH, KEGG or MetaCyc, so a group may be only a fragment of its pathway.

1. magnesium transport in/out via permease (no H+), EC 1.A.35.-.-
   Mg [cytosol] ⇌ Mg [extracellular space]
   Genes: bin31_SPAdes_re-assembly_contigs.fa_assembly.RAST.CDS.992_mRNA and bin31_SPAdes_re-assembly_contigs.fa_assembly.RAST.CDS.992

2. iron (II) transport via diffusion (extracellular to periplasm)
   Fe2+ [cytosol] ⇌ Fe2+ [extracellular space]
   Genes: bin31_SPAdes_re-assembly_contigs.fa_assembly.RAST.CDS.1293 and bin31_SPAdes_re-assembly_contigs.fa_assembly.RAST.CDS.2103_mRNA and bin31_SPAdes_re-assembly_contigs.fa_assembly.RAST.CDS.2103

3. chloride (Cl-1) transport via diffusion (extracellular to periplasm)
   Cl- [extracellular space] ⇌ Cl- [cytosol]
   Genes: bin31_SPAdes_re-assembly_contigs.fa_assembly.RAST.CDS.496_mRNA and bin31_SPAdes_re-assembly_contigs.fa_assembly.RAST.CDS.496

4. ethanol transport via diffusion (extracellular to periplasm)
   Ethanol [cytosol] ⇌ Ethanol [extracellular space]

5. acetaldehyde transport via diffusion (extracellular to periplasm)
   Acetaldehyde [cytosol] ⇌ Acetaldehyde [extracellular space]

6. thiosulfate transport via diffusion (extracellular to periplasm)
   H2S2O3 [cytosol] ⇌ H2S2O3 [extracellular space]

Subsystem: Transport, Outer Membrane Porin